One subsystem of modelSbo (franciscozorrilla/Chalmers-iGEM2018), a genome-scale metabolic model of an organism or community that the file does not name: 14 reactions and 14 genes.

- H+ + L-glycine + succinyl-CoA => 5-aminolevulinate + carbon dioxide + coenzyme A in the mitochondrion. 5-aminolevulinate synthase (EC 2.3.1.37), encoded by KQC44752.1. Reaction included by getModelFromHomology
- ATP + L-glutamate + tRNA(Glu) => AMP + diphosphate + Glu-tRNA(Glu) in the cytoplasm. glutamyl-tRNA synthetase (EC 6.1.1.17), encoded by KQC40990.1 or KQC44088.1. Reaction included by getModelFromHomology
- ATP + L-glutamate + tRNA(Glu) => AMP + diphosphate + Glu-tRNA(Glu) in the mitochondrion. glutamyl-tRNA synthetase (EC 6.1.1.17), encoded by KQC41168.1. Reaction included by getModelFromHomology
- 2 5-aminolevulinate => H+ + 2 H2O + porphobilinogen in the cytoplasm. porphobilinogen synthase (EC 4.2.1.24), encoded by KQC43916.1. Reaction included by getModelFromHomology
- H2O + 4 porphobilinogen => 4 ammonium + preuroporphyrinogen in the cytoplasm. hydroxymethylbilane synthase (EC 2.5.1.61), encoded by KQC45148.1. Reaction included by getModelFromHomology
- preuroporphyrinogen => H2O + uroporphyrinogen III in the cytoplasm. uroporphyrinogen-III synthase (EC 4.2.1.75), encoded by KQC40895.1. Reaction included by getModelFromHomology
- 4 H+ + uroporphyrinogen III => 4 carbon dioxide + coproporphyrinogen III in the cytoplasm. uroporphyrinogen decarboxylase (uroporphyrinogen III) (EC 4.1.1.37), encoded by KQC44927.1. Reaction included by getModelFromHomology
- coproporphyrinogen III + 2 H+ + oxygen => 2 carbon dioxide + 2 H2O + protoporphyrinogen in the cytoplasm. coproporphyrinogen oxidase (O2 required) (EC 1.3.3.3), encoded by KQC44930.1. Reaction included by getModelFromHomology
- 2 S-adenosyl-L-methionine + uroporphyrinogen III => H+ + precorrin-2 + 2 S-adenosyl-L-homocysteine in the cytoplasm. uroporphyrinogen methyltransferase (EC 2.1.1.107), encoded by KQC42566.1. Reaction included by getModelFromHomology
- NAD + precorrin-2 => H+ + NADH + sirohydrochlorin in the cytoplasm. sirohydrochlorin dehydrogenase (EC 1.3.1.76, 4.99.1.4), encoded by KQC45612.1. Reaction included by getModelFromHomology
- iron(2+) + sirohydrochlorin => 3 H+ + siroheme in the cytoplasm. sirohydrochlorin ferrochetalase (EC 1.3.1.76, 4.99.1.4), encoded by KQC45612.1. Reaction included by getModelFromHomology
- 3 oxygen + 2 protoporphyrinogen => 6 H2O + 2 protoporphyrin in the mitochondrion. protoporphyrinogen oxidase (EC 1.3.3.4), encoded by KQC44325.1. Reaction included by getModelFromHomology
- iron(2+) + protoporphyrin => ferroheme b + 2 H+ in the mitochondrion. ferrochelatase (EC 4.99.1.1), encoded by KQC40984.1. Reaction included by getModelFromHomology
- farnesyl diphosphate + ferroheme b + H2O => diphosphate + heme o in the mitochondrion. Heme O synthase (EC 2.5.1.-), encoded by KQC40463.1. Reaction included by getModelFromHomology

Genes: KQC44752.1, KQC44930.1, KQC40984.1, KQC40990.1, KQC44088.1, KQC41168.1, KQC40463.1, KQC45148.1, KQC43916.1, KQC44325.1, KQC45612.1, KQC44927.1, KQC42566.1, KQC40895.1

Subsystem: Porphyrin and chlorophyll metabolism